Transport, solvent extrusion in an organism or community that the file does not name
Subsystem of SRR9220565.asm1 (Gibbons-Lab/2021_microbiome_course_data), a genome-scale metabolic model of an organism or community that the file does not name. It holds 19 reactions and 10 genes.
The model file names no subsystems; reactions are grouped by the subsystem or pathway that their identifiers have in BiGG, VMH, KEGG or MetaCyc, so a group may be only a fragment of its pathway.

reaction | equation | compartment | EC | gene rule | PMID
APCt5: Ampicilin  transport out via proton antiport TtgABC system  cytoplasmexternal | Ampicillin [cytosol] + H+ [periplasm] => Ampicillin [extracellular space] + H+ [cytosol] | several | - | (k141_166_11 and k141_45_88 and k141_45_89) or (k141_62_22 and k141_62_23 and k141_62_24) | -
APCt6: Ampicilin  transport out via proton antiport TtgABC system  periplasmexternal | Ampicillin [periplasm] + H+ [periplasm] => Ampicillin [extracellular space] + H+ [cytosol] | several | - | (k141_166_11 and k141_45_88 and k141_45_89) or (k141_62_22 and k141_62_23 and k141_62_24) | -
CMt2ex: Chloramphenicol extrusion | Chloramphenicol [cytosol] + H+ [periplasm] => Chloramphenicol [extracellular space] + H+ [cytosol] | several | - | (k141_166_11 and k141_45_88 and k141_45_89) or (k141_62_22 and k141_62_23 and k141_62_24) | -
CMtexabc: Chloramphenicol extrusion via ABC system | ATP [cytosol] + Chloramphenicol [cytosol] + H2O [cytosol] => ADP [cytosol] + Chloramphenicol [extracellular space] + H+ [cytosol] + Phosphate [cytosol] | several | - | k141_43_13 | -
FALDep: Formaldehyde extrusion pump | Formaldehyde [cytosol] + H+ [periplasm] => Formaldehyde [extracellular space] + H+ [cytosol] | several | - | k141_45_88 and k141_71_5 | -
FALDtpp2: Formaldehyde extrusion  pp | Formaldehyde [cytosol] + H+ [periplasm] => Formaldehyde [periplasm] + H+ [cytosol] | several | - | k141_85_19 | -
IND3ACtpp: Indole 3 acetic acid export  periplasm | H+ [periplasm] + Indole 3 acetate [cytosol] => H+ [cytosol] + Indole 3 acetate [periplasm] | several | - | - | -
INDOLEt5: Indole transport out via proton antiport  cytosolexternal | H+ [periplasm] + Indole [cytosol] => H+ [cytosol] + Indole [extracellular space] | several | - | (k141_166_11 and k141_45_88 and k141_45_89) or (k141_62_22 and k141_62_23 and k141_62_24) | -
INDOLEt6: Indole transport out via proton antiport  periplasmexternal | H+ [periplasm] + Indole [periplasm] => H+ [cytosol] + Indole [extracellular space] | several | - | (k141_166_11 and k141_45_88 and k141_45_89) or (k141_62_22 and k141_62_23 and k141_62_24) | -
MXYLt5: M xylene  transport out via proton antiport  cytosolexternal | H+ [periplasm] + M-Xylene [cytosol] => H+ [cytosol] + M-Xylene [extracellular space] | several | - | (k141_166_11 and k141_45_88 and k141_45_89) or (k141_62_22 and k141_62_23 and k141_62_24) | -
MXYLt6: M xylene transport out via proton antiport  periplasmexternal | H+ [periplasm] + M-Xylene [periplasm] => H+ [cytosol] + M-Xylene [extracellular space] | several | - | (k141_166_11 and k141_45_88 and k141_45_89) or (k141_62_22 and k141_62_23 and k141_62_24) | -
PEALtabc: Phenylethanol extrusiont via ABC system | ATP [cytosol] + H2O [cytosol] + Phenylethyl alcohol [cytosol] => ADP [cytosol] + H+ [cytosol] + Phenylethyl alcohol [extracellular space] + Phosphate [cytosol] | several | - | k141_43_13 | -
PXYLt5: P xylene  transport out via proton antiport  cytosolexternal | H+ [periplasm] + P-methyltoluene [cytosol] => H+ [cytosol] + P-methyltoluene [extracellular space] | several | - | (k141_166_11 and k141_45_88 and k141_45_89) or (k141_62_22 and k141_62_23 and k141_62_24) | -
PXYLt6: P xylene transport out via proton antiport  periplasmexternal | H+ [periplasm] + P-methyltoluene [periplasm] => H+ [cytosol] + P-methyltoluene [extracellular space] | several | - | (k141_166_11 and k141_45_88 and k141_45_89) or (k141_62_22 and k141_62_23 and k141_62_24) | -
TOLt5: Toluene  transport out via proton antiport  cytosolexternal | H+ [periplasm] + Toluene [cytosol] => H+ [cytosol] + Toluene [extracellular space] | several | - | (k141_166_11 and k141_45_88 and k141_45_89) or (k141_62_22 and k141_62_23 and k141_62_24) | -
TOLt7: Toluene  transport out via proton antiport  cytosolperiplasm | H+ [periplasm] + Toluene [cytosol] => H+ [cytosol] + Toluene [periplasm] | several | - | k141_190_79 | -
TOLt6: Toluene transport out via proton antiport  periplasmexternal | H+ [periplasm] + Toluene [periplasm] => H+ [cytosol] + Toluene [extracellular space] | several | - | (k141_166_11 and k141_45_88 and k141_45_89) or (k141_62_22 and k141_62_23 and k141_62_24) | -
TTRCYCt5: Tetracycline transport via TtgABC  system | H+ [periplasm] + Tetracycline [cytosol] => H+ [cytosol] + Tetracycline [extracellular space] | several | - | (k141_166_11 and k141_45_88 and k141_45_89) or (k141_62_22 and k141_62_23 and k141_62_24) | -
TTRCYCt7pp: Tetracycline Efflux  MSF | H+ [periplasm] + Tetracycline [cytosol] => H+ [cytosol] + Tetracycline [periplasm] | several | - | k141_190_79 | -